One subsystem of bin_19 (msysbio/microbetag), a genome-scale metabolic model of an organism or community that the file does not name: 12 reactions and 15 genes.
The model file names no subsystems; reactions are grouped by the subsystem or pathway that their identifiers have in BiGG, VMH, KEGG or MetaCyc, so a group may be only a fragment of its pathway.

1. (S)-malate:NAD+ oxidoreductase, EC 1.1.1.299, 1.1.1.37
   L-Malate + NAD ⇌ NADH + Oxaloacetate + H+  (cytosol)
   Genes: bin_19.peg.1632

2. acetyl-CoA:oxaloacetate C-acetyltransferase (thioester-hydrolysing), EC 2.3.3.1, 2.3.3.16, 2.3.3.3
   H2O + Acetyl-CoA + Oxaloacetate → CoA + H+ + Citrate  (cytosol)
   Genes: bin_19.peg.1037

3. citrate hydro-lyase (cis-aconitate-forming), EC 4.2.1.3, 4.2.1.4
   Citrate ⇌ H2O + cis-Aconitate  (cytosol)
   Genes: bin_19.peg.1699 or bin_19.peg.1101

4. isocitrate hydro-lyase (cis-aconitate-forming), EC 4.2.1.3
   Isocitrate ⇌ cis-Aconitate + H2O  (cytosol)
   Genes: bin_19.peg.1699 or bin_19.peg.1101

5. Succinate:CoA ligase (ADP-forming), EC 6.2.1.5
   ATP + CoA + Succinate → ADP + Phosphate + Succinyl-CoA  (cytosol)
   Genes: bin_19.peg.2887 and bin_19.peg.2663

6. succinyl-CoA:enzyme N6-(dihydrolipoyl)lysine S-succinyltransferase, EC 2.3.1.61
   Succinyl-CoA + Dihydrolipoamide ⇌ CoA + S-Succinyldihydrolipoamide  (cytosol)
   Genes: bin_19.peg.488

7. 3-Carboxy-1-hydroxypropyl-ThPP:lipoamde, EC 1.2.4.2
   3-Carboxy-1-hydroxypropyl-ThPP + Lipoamide ⇌ S-Succinyldihydrolipoamide + TPP  (cytosol)
   Genes: bin_19.peg.487

8. 2-Oxoglutarate:Thiamin diphosphate 2-oxidoreductase(decarboxylating, EC 1.2.4.2
   2-Oxoglutarate + TPP + H+ → CO2 + 3-Carboxy-1-hydroxypropyl-ThPP  (cytosol)
   Genes: bin_19.peg.487

9. (S)-malate hydro-lyase (fumarate-forming), EC 4.2.1.2
   L-Malate ⇌ H2O + Fumarate  (cytosol)
   Genes: bin_19.peg.2532

10. Isocitrate:NADP+ oxidoreductase (decarboxylating), EC 1.1.1.42
   Isocitrate + NADP ⇌ NADPH + H+ + Oxalosuccinate  (cytosol)
   Genes: bin_19.peg.913 or bin_19.peg.1631

11. oxalosuccinate carboxy-lyase (2-oxoglutarate-forming), EC 1.1.1.42, 4.1.1.-
   Oxalosuccinate + H+ → 2-Oxoglutarate + CO2  (cytosol)
   Genes: bin_19.peg.913 or bin_19.peg.1631

12. 2-oxoglutarate:ferredoxin oxidoreductase (decarboxylating), EC 1.2.7.3
   CoA + 2-Oxoglutarate + 2 Oxidizedferredoxin → CO2 + H+ + Succinyl-CoA + 2 Reducedferredoxin  (cytosol)
   Genes: bin_19.peg.769 or bin_19.peg.184 or bin_19.peg.768 or bin_19.peg.183 or bin_19.peg.183

Subsystem: Citrate cycle (TCA cycle)